Biosynthesis of siderophore group nonribosomal peptides - Bacillus thuringiensis HD-789
KEGG pathway btn01053
Organism: Bacillus thuringiensis HD-789 (Prokaryotes > Bacteria > Bacilli > Bacillus)
Projected from a reference pathway through KEGG orthologs, so not all of it need apply to this organism.
Class: Metabolism > Metabolism of terpenoids and polyketides

Reactions:
  Chorismate <=> Isochorismate (R01717, EC 5.4.4.2). Catalysed by isochorismate synthase: BTF1_09030; menaquinone-specific isochorismate synthase: BTF1_22910.
  Isochorismate => (2S,3S)-2,3-Dihydro-2,3-dihydroxybenzoate. Isochorismate + H2O <=> (2S,3S)-2,3-Dihydro-2,3-dihydroxybenzoate + Pyruvate (R03037, EC 3.3.2.1). Catalysed by bifunctional isochorismate lyase / aryl carrier protein: BTF1_09040.
  (2S,3S)-2,3-Dihydro-2,3-dihydroxybenzoate => 2,3-Dihydroxybenzoate. (2S,3S)-2,3-Dihydro-2,3-dihydroxybenzoate + NAD+ <=> 2,3-Dihydroxybenzoate + NADH + H+ (R01505, EC 1.3.1.28). Catalysed by 2,3-dihydro-2,3-dihydroxybenzoate dehydrogenase: BTF1_09025.
  2,3-Dihydroxybenzoate => Enterochelin. 6 ATP + 3 2,3-Dihydroxybenzoate + 3 L-Serine <=> Enterochelin + 6 AMP + 6 Diphosphate (R07644, EC 6.3.2.14). Catalysed by bifunctional isochorismate lyase / aryl carrier protein: BTF1_09040; 2,3-dihydroxybenzoate---[aryl-carrier protein] ligase: BTF1_09035.
  Citrate + Spermidine => N-Citryl-spermidine. Spermidine + Citrate + ATP <=> N-Citryl-spermidine + AMP + Diphosphate (R12596, EC 6.3.2.-). Catalysed by spermidine-citrate ligase: BTF1_07280.
  N-Citryl-spermidine => N8,N'8-Citryl-bis(spermidine). N-Citryl-spermidine + Spermidine + ATP <=> N8,N'8-Citryl-bis(spermidine) + AMP + Diphosphate (R12598, EC 6.3.2.-). Catalysed by 3,4-dihydroxybenzoyl-citryl-spermidine/N-citryl-spermidine--spermidine ligase: BTF1_07285.
  N1-(3,4-Dihydroxybenzoyl)-N8-citryl spermidine => N1-(3,4-Dihydroxybenzoyl)-N8,N'8-citryl-bis(spermidine). N1-(3,4-Dihydroxybenzoyl)-N8-citryl spermidine + Spermidine + ATP <=> N1-(3,4-Dihydroxybenzoyl)-N8,N'8-citryl-bis(spermidine) + AMP + Diphosphate (R12599, EC 6.3.2.-). Catalysed by 3,4-dihydroxybenzoyl-citryl-spermidine/N-citryl-spermidine--spermidine ligase: BTF1_07285.

Other genes on the map:
  BTF1_09045: nonribosomal peptide synthetase DhbF [K04780; EC 6.2.1.66]
  BTF1_07305: petrobactin biosynthesis protein AsbF [K15652; EC 4.2.1.118]
  BTF1_07290: acyl-CoA synthetase [K24110; EC 6.2.1.62]
  BTF1_07295: acyl carrier protein [K24111]
  BTF1_07300: petrobactin biosynthesis protein AsbE [K24112; EC 2.-.-.-]
